One subsystem of Model Exported from COBRA Toolbox (emilpaulitz/PCM), a genome-scale metabolic model of an organism or community that the file does not name: 7 reactions and 6 genes.

reaction | equation | compartment | EC | gene rule | PMID
AICAR transformylase | 10-Formyltetrahydrofolate + 5-amino-1-(5-phospho-D-ribosyl)imidazole-4-carboxamide + 11.5596 prot_G00535 => 5,6,7,8-Tetrahydrofolate + 5-Formamidoimidazole-4-carboxamide ribotide | chloroplast | 2.1.2.3 | ATN13_2G34120 | -
PRAM_GAR lygase | Adenosine 5-triphosphate + Glycine + 5-phospho-beta-D-ribosylaminium + 1.86004 prot_G00172 => Adenosine 5-diphosphate + Orthophosphate + H+, proton + 5-phosphoribosylglycineamide | chloroplast | 6.3.4.13 | ATN13_1G18790 | -
MTHF_nfgar formyltransferase | 10-Formyltetrahydrofolate + 5-phosphoribosylglycineamide + 0.186965 prot_G00009 => H+, proton + 5,6,7,8-Tetrahydrofolate + 5-phosphoribosyl-formylglycinamide | chloroplast | 2.1.2.2 | ATN13_1G38060 | -
FGAM_L-glutamate amido-ligase | H2O, water + Adenosine 5-triphosphate + Glutamine + 5-phosphoribosyl-formylglycinamide + 0.447201 prot_standard => Adenosine 5-diphosphate + Orthophosphate + Glutamate + H+, proton + 5-phosphoribosyl-N-formyl glycineamidine | chloroplast | 6.3.5.3 | - | -
2-Formamido-5-phospo-ribosyl acetamide cyclo-ligase | Adenosine 5-triphosphate + 5-phosphoribosyl-N-formyl glycineamidine + 2.39292 prot_G00717 => Adenosine 5-diphosphate + Orthophosphate + H+, proton + 5-Aminoimidazole ribonucleotide | chloroplast | 6.3.3.1 | ATN13_3G50580 | -
PIMCAR carboxy-lyase | 5-Aminoimidazole ribonucleotide + CO2, carbon dioxide + 0.209747 prot_G00570 => H+, proton + 5-amino-1-(5-phosphonato-D-ribosyl)imidazolium-4-carboxylate | chloroplast | 4.1.1.21 | ATN13_2G36690 | -
SAICAR synthetase | Adenosine 5-triphosphate + Aspartate + 5-amino-1-(5-phosphonato-D-ribosyl)imidazolium-4-carboxylate + 0.138602 prot_G00837 => Adenosine 5-diphosphate + Orthophosphate + 2 H+, proton + (2S)-2-[5-amino-1-(5-O-phosphonato-beta-D-ribosyl)imidazole-4-carboxamido]succinate | chloroplast | 6.3.2.6 | ATN13_3G30390 | -

Genes: ATN13_2G34120, ATN13_3G50580, ATN13_1G38060, ATN13_2G36690, ATN13_1G18790, ATN13_3G30390

Subsystem: IMP synthesis